Phosphoglycerolipid metabolism in an organism or community that the file does not name (part 2 of 5)
Subsystem of iMK_draft06 (jdtibochab/sensitivityAnalysis), a genome-scale metabolic model of an organism or community that the file does not name. It holds 502 reactions and 28 genes.
The model file names no subsystems; reactions are grouped by the subsystem or pathway that their identifiers have in BiGG, VMH, KEGG or MetaCyc, so a group may be only a fragment of its pathway.

93. CDP-ethanolamine: diacylglycerol ethanolamine phosphotransferase (20:5(5Z,8Z,11Z,14Z,17Z)/16:1(9Z)) (ETHAPT_EPA_HDE_c)
   1,2-Diacyl-sn-glycerol(20:5(5Z,8Z,11Z,14Z,17Z)/16:1(9Z)) + CDPethanolamine C11H19N4O11P2 → CMP C9H12N3O8P + H+ + Phosphatidylethanolamine(20:5(5Z,8Z,11Z,14Z,17Z)/16:1(9Z))  (cytosol)
   Genes: CylT001222-RA
   Note: Reaction included by getModelFromHomology

94. CDP-ethanolamine: diacylglycerol ethanolamine phosphotransferase (20:5(5Z,8Z,11Z,14Z,17Z)/18:0) (ETHAPT_EPA_STC_c)
   1,2-Diacyl-sn-glycerol(20:5(5Z,8Z,11Z,14Z,17Z)/18:0) + CDPethanolamine C11H19N4O11P2 → CMP C9H12N3O8P + H+ + Phosphatidylethanolamine(20:5(5Z,8Z,11Z,14Z,17Z)/18:0)  (cytosol)
   Genes: CylT001222-RA
   Note: Reaction included by getModelFromHomology

95. CDP-ethanolamine: diacylglycerol ethanolamine phosphotransferase (20:5(5Z,8Z,11Z,14Z,17Z)/18:1(9Z)) (ETHAPT_EPA_OLE_c)
   1,2-Diacyl-sn-glycerol(20:5(5Z,8Z,11Z,14Z,17Z)/18:1(9Z)) + CDPethanolamine C11H19N4O11P2 → CMP C9H12N3O8P + H+ + Phosphatidylethanolamine(20:5(5Z,8Z,11Z,14Z,17Z)/18:1(9Z))  (cytosol)
   Genes: CylT001222-RA
   Note: Reaction included by getModelFromHomology

96. CDP-ethanolamine: diacylglycerol ethanolamine phosphotransferase (20:5(5Z,8Z,11Z,14Z,17Z)/20:5(5Z,8Z,11Z,14Z,17Z)) (ETHAPT_EPA_EPA_c)
   1,2-Diacyl-sn-glycerol(20:5(5Z,8Z,11Z,14Z,17Z)/20:5(5Z,8Z,11Z,14Z,17Z)) + CDPethanolamine C11H19N4O11P2 → CMP C9H12N3O8P + H+ + Phosphatidylethanolamine(20:5(5Z,8Z,11Z,14Z,17Z)/20:5(5Z,8Z,11Z,14Z,17Z))  (cytosol)
   Genes: CylT001222-RA
   Note: Reaction included by getModelFromHomology

97. CDP-ethanolamine: diacylglycerol ethanolamine phosphotransferase (20:5(5Z,8Z,11Z,14Z,17Z)/22:6(4Z,7Z,10Z,13Z,16Z,19Z)) (ETHAPT_EPA_DHA_c)
   1,2-Diacyl-sn-glycerol(20:5(5Z,8Z,11Z,14Z,17Z)/22:6(4Z,7Z,10Z,13Z,16Z,19Z)) + CDPethanolamine C11H19N4O11P2 → CMP C9H12N3O8P + H+ + Phosphatidylethanolamine(20:5(5Z,8Z,11Z,14Z,17Z)/22:6(4Z,7Z,10Z,13Z,16Z,19Z))  (cytosol)
   Genes: CylT001222-RA
   Note: Reaction included by getModelFromHomology

98. CDP-ethanolamine: diacylglycerol ethanolamine phosphotransferase (22:6(4Z,7Z,10Z,13Z,16Z,19Z)/14:0) (ETHAPT_DHA_MYRS_c)
   1,2-Diacyl-sn-glycerol(22:6(4Z,7Z,10Z,13Z,16Z,19Z)/14:0) + CDPethanolamine C11H19N4O11P2 → CMP C9H12N3O8P + H+ + Phosphatidylethanolamine(22:6(4Z,7Z,10Z,13Z,16Z,19Z)/14:0)  (cytosol)
   Genes: CylT001222-RA
   Note: Reaction included by getModelFromHomology

99. CDP-ethanolamine: diacylglycerol ethanolamine phosphotransferase (22:6(4Z,7Z,10Z,13Z,16Z,19Z)/16:0) (ETHAPT_DHA_PALM_c)
   1,2-Diacyl-sn-glycerol(22:6(4Z,7Z,10Z,13Z,16Z,19Z)/16:0) + CDPethanolamine C11H19N4O11P2 → CMP C9H12N3O8P + H+ + Phosphatidylethanolamine(22:6(4Z,7Z,10Z,13Z,16Z,19Z)/16:0)  (cytosol)
   Genes: CylT001222-RA
   Note: Reaction included by getModelFromHomology

100. CDP-ethanolamine: diacylglycerol ethanolamine phosphotransferase (22:6(4Z,7Z,10Z,13Z,16Z,19Z)/16:1(9Z)) (ETHAPT_DHA_HDE_c)
   1,2-Diacyl-sn-glycerol(22:6(4Z,7Z,10Z,13Z,16Z,19Z)/16:1(9Z)) + CDPethanolamine C11H19N4O11P2 → CMP C9H12N3O8P + H+ + Phosphatidylethanolamine(22:6(4Z,7Z,10Z,13Z,16Z,19Z)/16:1(9Z))  (cytosol)
   Genes: CylT001222-RA
   Note: Reaction included by getModelFromHomology

101. CDP-ethanolamine: diacylglycerol ethanolamine phosphotransferase (22:6(4Z,7Z,10Z,13Z,16Z,19Z)/18:0) (ETHAPT_DHA_STC_c)
   1,2-Diacyl-sn-glycerol(22:6(4Z,7Z,10Z,13Z,16Z,19Z)/18:0) + CDPethanolamine C11H19N4O11P2 → CMP C9H12N3O8P + H+ + Phosphatidylethanolamine(22:6(4Z,7Z,10Z,13Z,16Z,19Z)/18:0)  (cytosol)
   Genes: CylT001222-RA
   Note: Reaction included by getModelFromHomology

102. CDP-ethanolamine: diacylglycerol ethanolamine phosphotransferase (22:6(4Z,7Z,10Z,13Z,16Z,19Z)/18:1(9Z)) (ETHAPT_DHA_OLE_c)
   1,2-Diacyl-sn-glycerol(22:6(4Z,7Z,10Z,13Z,16Z,19Z)/18:1(9Z)) + CDPethanolamine C11H19N4O11P2 → CMP C9H12N3O8P + H+ + Phosphatidylethanolamine(22:6(4Z,7Z,10Z,13Z,16Z,19Z)/18:1(9Z))  (cytosol)
   Genes: CylT001222-RA
   Note: Reaction included by getModelFromHomology

103. CDP-ethanolamine: diacylglycerol ethanolamine phosphotransferase (22:6(4Z,7Z,10Z,13Z,16Z,19Z)/20:5(5Z,8Z,11Z,14Z,17Z)) (ETHAPT_DHA_EPA_c)
   1,2-Diacyl-sn-glycerol(22:6(4Z,7Z,10Z,13Z,16Z,19Z)/20:5(5Z,8Z,11Z,14Z,17Z)) + CDPethanolamine C11H19N4O11P2 → CMP C9H12N3O8P + H+ + Phosphatidylethanolamine(22:6(4Z,7Z,10Z,13Z,16Z,19Z)/20:5(5Z,8Z,11Z,14Z,17Z))  (cytosol)
   Genes: CylT001222-RA
   Note: Reaction included by getModelFromHomology

104. CDP-ethanolamine: diacylglycerol ethanolamine phosphotransferase (22:6(4Z,7Z,10Z,13Z,16Z,19Z)/22:6(4Z,7Z,10Z,13Z,16Z,19Z)) (ETHAPT_DHA_DHA_c)
   1,2-Diacyl-sn-glycerol(22:6(4Z,7Z,10Z,13Z,16Z,19Z)/22:6(4Z,7Z,10Z,13Z,16Z,19Z)) + CDPethanolamine C11H19N4O11P2 → CMP C9H12N3O8P + H+ + Phosphatidylethanolamine(22:6(4Z,7Z,10Z,13Z,16Z,19Z)/22:6(4Z,7Z,10Z,13Z,16Z,19Z))  (cytosol)
   Genes: CylT001222-RA
   Note: Reaction included by getModelFromHomology

105. CDP-ethanolamine: diacylglycerol ethanolamine phosphotransferase (14:0/18:2(9Z,12Z)) (ETHAPT_MYRS_LNA_c)
   1,2-Diacyl-sn-glycerol(14:0/18:2(9Z,12Z)) + CDPethanolamine C11H19N4O11P2 → CMP C9H12N3O8P + H+ + Phosphatidylethanolamine(14:0/18:2(9Z,12Z))  (cytosol)
   Genes: CylT001222-RA
   Note: Reaction included by getModelFromHomology

106. UDP-sulfoquinovose synthase (UDPSQS_h), EC 3.13.1.1
   H+ + Sulfite + UDPglucose → H2O + UDP-6-sulfoquinovose  (chloroplast)
   Genes: CylT012700-RA
   Note: Reaction included by getModelFromHomology

107. 1-Tetradecanoyl-sn-glycerol-3-phosphate O-acyltransferase (C14:0) (CoA Substrate) (AGPATCOA_MYRS_MYRS_c)
   1-tetradecanoyl-sn-glycerol 3-phosphate + Tetradecanoyl-CoA (n-C14:0CoA) → 1,2-ditetradecanoyl-sn-glycerol 3-phosphate + CoA  (cytosol)
   Genes: CylT015413-RA or CylT019863-RA or CylT019866-RA or CylT026847-RA or CylT026851-RA
   Note: Reaction included by getModelFromHomology

108. 1-Tetradecanoyl-sn-glycerol-3-phosphate O-acyltransferase (C16:0) (CoA Substrate) (AGPATCOA_MYRS_PALM_c)
   1-tetradecanoyl-sn-glycerol 3-phosphate + Palmitoyl-CoA (n-C16:0CoA) → 1-tetradecanoyl-2-hexadecanoyl-sn-glycerol-3-phosphate + CoA  (cytosol)
   Genes: CylT015413-RA or CylT019863-RA or CylT019866-RA or CylT026847-RA or CylT026851-RA
   Note: Reaction included by getModelFromHomology

109. 1-Tetradecanoyl-sn-glycerol-3-phosphate O-acyltransferase (C16:1(9Z)) (CoA Substrate) (AGPATCOA_MYRS_HDE_c)
   1-tetradecanoyl-sn-glycerol 3-phosphate + Hexadecenoyl-CoA (n-C16:1CoA) → 1-tetradecanoyl-2-9-hexadecenoyl-sn-glycerol-3-phosphate + CoA  (cytosol)
   Genes: CylT015413-RA or CylT019863-RA or CylT019866-RA or CylT026847-RA or CylT026851-RA
   Note: Reaction included by getModelFromHomology

110. 1-Tetradecanoyl-sn-glycerol-3-phosphate O-acyltransferase (C18:0) (CoA Substrate) (AGPATCOA_MYRS_STC_c)
   1-tetradecanoyl-sn-glycerol 3-phosphate + Octadecanoyl-coa → 1-tetradecanoyl-2-octadecanoyl-sn-glycerol-3-phosphate + CoA  (cytosol)
   Genes: CylT015413-RA or CylT019863-RA or CylT019866-RA or CylT026847-RA or CylT026851-RA
   Note: Reaction included by getModelFromHomology

111. 1-Tetradecanoyl-sn-glycerol-3-phosphate O-acyltransferase (C18:1(9Z)) (CoA Substrate) (AGPATCOA_MYRS_OLE_c)
   1-tetradecanoyl-sn-glycerol 3-phosphate + Octadecenoyl-CoA (n-C18:1CoA) → 1-tetradecanoyl-2-9-octadecenoyl-sn-glycerol-3-phosphate + CoA  (cytosol)
   Genes: CylT015413-RA or CylT019863-RA or CylT019866-RA or CylT026847-RA or CylT026851-RA
   Note: Reaction included by getModelFromHomology

112. 1-Tetradecanoyl-sn-glycerol-3-phosphate O-acyltransferase (C20:5(5Z,8Z,11Z,14Z,17Z)) (CoA Substrate) (AGPATCOA_MYRS_EPA_c)
   1-tetradecanoyl-sn-glycerol 3-phosphate + Timnodonyl coenzyme A → 1-tetradecanoyl-2-5,8,11,14,17-eicosapentaenoyl-sn-glycerol-3-phosphate + CoA  (cytosol)
   Genes: CylT015413-RA or CylT019863-RA or CylT019866-RA or CylT026847-RA or CylT026851-RA
   Note: Reaction included by getModelFromHomology

113. 1-Tetradecanoyl-sn-glycerol-3-phosphate O-acyltransferase (C22:6(4Z,7Z,10Z,13Z,16Z,19Z)) (CoA Substrate) (AGPATCOA_MYRS_DHA_c)
   1-tetradecanoyl-sn-glycerol 3-phosphate + Cervonyl coenzyme A → 1-tetradecanoyl-2-4,7,10,13,16,19-docosahexaenoyl-sn-glycerol-3-phosphate + CoA  (cytosol)
   Genes: CylT015413-RA or CylT019863-RA or CylT019866-RA or CylT026847-RA or CylT026851-RA
   Note: Reaction included by getModelFromHomology

114. CDP-choline: diacylglycerol choline phosphotransferase (14:0/14:0) (CHOPT_MYRS_MYRS_c)
   1,2-Diacyl-sn-glycerol (ditetradecanoyl, n-C14:0) + CDPcholine C14H25N4O11P2 → CMP C9H12N3O8P + H+ + Phosphatidylcholine(14:0/14:0)  (cytosol)
   Genes: CylT001222-RA
   Note: Reaction included by getModelFromHomology

115. CDP-choline: diacylglycerol choline phosphotransferase (14:0/16:0) (CHOPT_MYRS_PALM_c)
   1,2-Diacyl-sn-glycerol(14:0/16:0) + CDPcholine C14H25N4O11P2 → CMP C9H12N3O8P + H+ + Phosphatidylcholine(14:0/16:0)  (cytosol)
   Genes: CylT001222-RA
   Note: Reaction included by getModelFromHomology

116. CDP-choline: diacylglycerol choline phosphotransferase (14:0/16:1(9Z)) (CHOPT_MYRS_HDE_c)
   1,2-Diacyl-sn-glycerol(14:0/16:1(9Z)) + CDPcholine C14H25N4O11P2 → CMP C9H12N3O8P + H+ + Phosphatidylcholine(14:0/16:1(9Z))  (cytosol)
   Genes: CylT001222-RA
   Note: Reaction included by getModelFromHomology

117. CDP-choline: diacylglycerol choline phosphotransferase (14:0/18:0) (CHOPT_MYRS_STC_c)
   1,2-Diacyl-sn-glycerol(14:0/18:0) + CDPcholine C14H25N4O11P2 → CMP C9H12N3O8P + H+ + Phosphatidylcholine(14:0/18:0)  (cytosol)
   Genes: CylT001222-RA
   Note: Reaction included by getModelFromHomology

118. CDP-choline: diacylglycerol choline phosphotransferase (14:0/18:1(9Z)) (CHOPT_MYRS_OLE_c)
   1,2-Diacyl-sn-glycerol(14:0/18:1(9Z)) + CDPcholine C14H25N4O11P2 → CMP C9H12N3O8P + H+ + Phosphatidylcholine(14:0/18:1(9Z))  (cytosol)
   Genes: CylT001222-RA
   Note: Reaction included by getModelFromHomology

119. CDP-choline: diacylglycerol choline phosphotransferase (14:0/20:5(5Z,8Z,11Z,14Z,17Z)) (CHOPT_MYRS_EPA_c)
   1,2-Diacyl-sn-glycerol(14:0/20:5(5Z,8Z,11Z,14Z,17Z)) + CDPcholine C14H25N4O11P2 → CMP C9H12N3O8P + H+ + Phosphatidylcholine(14:0/20:5(5Z,8Z,11Z,14Z,17Z))  (cytosol)
   Genes: CylT001222-RA
   Note: Reaction included by getModelFromHomology

120. CDP-choline: diacylglycerol choline phosphotransferase (14:0/22:6(4Z,7Z,10Z,13Z,16Z,19Z)) (CHOPT_MYRS_DHA_c)
   1,2-Diacyl-sn-glycerol(14:0/22:6(4Z,7Z,10Z,13Z,16Z,19Z)) + CDPcholine C14H25N4O11P2 → CMP C9H12N3O8P + H+ + Phosphatidylcholine(14:0/22:6(4Z,7Z,10Z,13Z,16Z,19Z))  (cytosol)
   Genes: CylT001222-RA
   Note: Reaction included by getModelFromHomology

121. CDP-choline: diacylglycerol choline phosphotransferase (16:0/14:0) (CHOPT_PALM_MYRS_c)
   1,2-Diacyl-sn-glycerol(16:0/14:0) + CDPcholine C14H25N4O11P2 → CMP C9H12N3O8P + H+ + Phosphatidylcholine(16:0/14:0)  (cytosol)
   Genes: CylT001222-RA
   Note: Reaction included by getModelFromHomology

122. CDP-choline: diacylglycerol choline phosphotransferase (16:0/16:0) (CHOPT_PALM_PALM_c)
   1,2-Diacyl-sn-glycerol (dihexadecanoyl, n-C16:0) + CDPcholine C14H25N4O11P2 → CMP C9H12N3O8P + H+ + Phosphatidylcholine(16:0/16:0)  (cytosol)
   Genes: CylT001222-RA
   Note: Reaction included by getModelFromHomology

123. CDP-choline: diacylglycerol choline phosphotransferase (16:0/16:1(9Z)) (CHOPT_PALM_HDE_c)
   1,2-Diacyl-sn-glycerol(16:0/16:1(9Z)) + CDPcholine C14H25N4O11P2 → CMP C9H12N3O8P + H+ + Phosphatidylcholine(16:0/16:1(9Z))  (cytosol)
   Genes: CylT001222-RA
   Note: Reaction included by getModelFromHomology

124. CDP-choline: diacylglycerol choline phosphotransferase (16:0/18:0) (CHOPT_PALM_STC_c)
   1,2-Diacyl-sn-glycerol(16:0/18:0) + CDPcholine C14H25N4O11P2 → CMP C9H12N3O8P + H+ + Phosphatidylcholine(16:0/18:0)  (cytosol)
   Genes: CylT001222-RA
   Note: Reaction included by getModelFromHomology

125. CDP-choline: diacylglycerol choline phosphotransferase (16:0/18:1(9Z)) (CHOPT_PALM_OLE_c)
   1,2-Diacyl-sn-glycerol (1-hexadecanoyl,2-(9Z)-octadecenoyl, 16:0/18:1(9Z)) + CDPcholine C14H25N4O11P2 → CMP C9H12N3O8P + H+ + Phosphatidylcholine(16:0/18:1(9Z))  (cytosol)
   Genes: CylT001222-RA
   Note: Reaction included by getModelFromHomology

126. CDP-choline: diacylglycerol choline phosphotransferase (16:0/20:5(5Z,8Z,11Z,14Z,17Z)) (CHOPT_PALM_EPA_c)
   1,2-Diacyl-sn-glycerol(16:0/20:5(5Z,8Z,11Z,14Z,17Z)) + CDPcholine C14H25N4O11P2 → CMP C9H12N3O8P + H+ + Phosphatidylcholine(16:0/20:5(5Z,8Z,11Z,14Z,17Z))  (cytosol)
   Genes: CylT001222-RA
   Note: Reaction included by getModelFromHomology

127. CDP-choline: diacylglycerol choline phosphotransferase (16:0/22:6(4Z,7Z,10Z,13Z,16Z,19Z)) (CHOPT_PALM_DHA_c)
   1,2-Diacyl-sn-glycerol(16:0/22:6(4Z,7Z,10Z,13Z,16Z,19Z)) + CDPcholine C14H25N4O11P2 → CMP C9H12N3O8P + H+ + Phosphatidylcholine(16:0/22:6(4Z,7Z,10Z,13Z,16Z,19Z))  (cytosol)
   Genes: CylT001222-RA
   Note: Reaction included by getModelFromHomology

128. CDP-choline: diacylglycerol choline phosphotransferase (16:1(9Z)/14:0) (CHOPT_HDE_MYRS_c)
   1,2-Diacyl-sn-glycerol(16:1(9Z)/14:0) + CDPcholine C14H25N4O11P2 → CMP C9H12N3O8P + H+ + Phosphatidylcholine(16:1(9Z)/14:0)  (cytosol)
   Genes: CylT001222-RA
   Note: Reaction included by getModelFromHomology

129. CDP-choline: diacylglycerol choline phosphotransferase (16:1(9Z)/16:0) (CHOPT_HDE_PALM_c)
   1,2-Diacyl-sn-glycerol(16:1(9Z)/16:0) + CDPcholine C14H25N4O11P2 → CMP C9H12N3O8P + H+ + Phosphatidylcholine(16:1(9Z)/16:0)  (cytosol)
   Genes: CylT001222-RA
   Note: Reaction included by getModelFromHomology

130. CDP-choline: diacylglycerol choline phosphotransferase (16:1(9Z)/16:1(9Z)) (CHOPT_HDE_HDE_c)
   1,2-Diacyl-sn-glycerol (dihexadec-9-enoyl, n-C16:1) + CDPcholine C14H25N4O11P2 → CMP C9H12N3O8P + H+ + Phosphatidylcholine(16:1(9Z)/16:1(9Z))  (cytosol)
   Genes: CylT001222-RA
   Note: Reaction included by getModelFromHomology

131. CDP-choline: diacylglycerol choline phosphotransferase (16:1(9Z)/18:0) (CHOPT_HDE_STC_c)
   1,2-Diacyl-sn-glycerol(16:1(9Z)/18:0) + CDPcholine C14H25N4O11P2 → CMP C9H12N3O8P + H+ + Phosphatidylcholine(16:1(9Z)/18:0)  (cytosol)
   Genes: CylT001222-RA
   Note: Reaction included by getModelFromHomology

132. CDP-choline: diacylglycerol choline phosphotransferase (16:1(9Z)/18:1(9Z)) (CHOPT_HDE_OLE_c)
   1,2-Diacyl-sn-glycerol(16:1(9Z)/18:1(9Z)) + CDPcholine C14H25N4O11P2 → CMP C9H12N3O8P + H+ + Phosphatidylcholine(16:1(9Z)/18:1(9Z))  (cytosol)
   Genes: CylT001222-RA
   Note: Reaction included by getModelFromHomology

133. CDP-choline: diacylglycerol choline phosphotransferase (16:1(9Z)/20:5(5Z,8Z,11Z,14Z,17Z)) (CHOPT_HDE_EPA_c)
   1,2-Diacyl-sn-glycerol(16:1(9Z)/20:5(5Z,8Z,11Z,14Z,17Z)) + CDPcholine C14H25N4O11P2 → CMP C9H12N3O8P + H+ + Phosphatidylcholine(16:1(9Z)/20:5(5Z,8Z,11Z,14Z,17Z))  (cytosol)
   Genes: CylT001222-RA
   Note: Reaction included by getModelFromHomology

134. CDP-choline: diacylglycerol choline phosphotransferase (16:1(9Z)/22:6(4Z,7Z,10Z,13Z,16Z,19Z)) (CHOPT_HDE_DHA_c)
   1,2-Diacyl-sn-glycerol(16:1(9Z)/22:6(4Z,7Z,10Z,13Z,16Z,19Z)) + CDPcholine C14H25N4O11P2 → CMP C9H12N3O8P + H+ + Phosphatidylcholine(16:1(9Z)/22:6(4Z,7Z,10Z,13Z,16Z,19Z))  (cytosol)
   Genes: CylT001222-RA
   Note: Reaction included by getModelFromHomology

135. CDP-choline: diacylglycerol choline phosphotransferase (18:0/14:0) (CHOPT_STC_MYRS_c)
   1,2-Diacyl-sn-glycerol(18:0/14:0) + CDPcholine C14H25N4O11P2 → CMP C9H12N3O8P + H+ + Phosphatidylcholine(18:0/14:0)  (cytosol)
   Genes: CylT001222-RA
   Note: Reaction included by getModelFromHomology

136. CDP-choline: diacylglycerol choline phosphotransferase (18:0/16:0) (CHOPT_STC_PALM_c)
   1,2-Diacyl-sn-glycerol(18:0/16:0) + CDPcholine C14H25N4O11P2 → CMP C9H12N3O8P + H+ + Phosphatidylcholine(18:0/16:0)  (cytosol)
   Genes: CylT001222-RA
   Note: Reaction included by getModelFromHomology

137. CDP-choline: diacylglycerol choline phosphotransferase (18:0/16:1(9Z)) (CHOPT_STC_HDE_c)
   1,2-Diacyl-sn-glycerol(18:0/16:1(9Z)) + CDPcholine C14H25N4O11P2 → CMP C9H12N3O8P + H+ + Phosphatidylcholine(18:0/16:1(9Z))  (cytosol)
   Genes: CylT001222-RA
   Note: Reaction included by getModelFromHomology

138. CDP-choline: diacylglycerol choline phosphotransferase (18:0/18:0) (CHOPT_STC_STC_c)
   1,2-Diacyl-sn-glycerol (dioctadecanoyl, n-C18:0) + CDPcholine C14H25N4O11P2 → CMP C9H12N3O8P + H+ + Phosphatidylcholine(18:0/18:0)  (cytosol)
   Genes: CylT001222-RA
   Note: Reaction included by getModelFromHomology

139. CDP-choline: diacylglycerol choline phosphotransferase (18:0/18:1(9Z)) (CHOPT_STC_OLE_c)
   1,2-Diacyl-sn-glycerol (1-octadecanoyl,2-(9Z)-octadecenoyl, 18:0/18:1(9Z)) + CDPcholine C14H25N4O11P2 → CMP C9H12N3O8P + H+ + Phosphatidylcholine(18:0/18:1(9Z))  (cytosol)
   Genes: CylT001222-RA
   Note: Reaction included by getModelFromHomology

140. CDP-choline: diacylglycerol choline phosphotransferase (18:0/20:5(5Z,8Z,11Z,14Z,17Z)) (CHOPT_STC_EPA_c)
   1,2-Diacyl-sn-glycerol(18:0/20:5(5Z,8Z,11Z,14Z,17Z)) + CDPcholine C14H25N4O11P2 → CMP C9H12N3O8P + H+ + Phosphatidylcholine(18:0/20:5(5Z,8Z,11Z,14Z,17Z))  (cytosol)
   Genes: CylT001222-RA
   Note: Reaction included by getModelFromHomology

141. CDP-choline: diacylglycerol choline phosphotransferase (18:0/22:6(4Z,7Z,10Z,13Z,16Z,19Z)) (CHOPT_STC_DHA_c)
   1,2-Diacyl-sn-glycerol(18:0/22:6(4Z,7Z,10Z,13Z,16Z,19Z)) + CDPcholine C14H25N4O11P2 → CMP C9H12N3O8P + H+ + Phosphatidylcholine(18:0/22:6(4Z,7Z,10Z,13Z,16Z,19Z))  (cytosol)
   Genes: CylT001222-RA
   Note: Reaction included by getModelFromHomology

142. CDP-choline: diacylglycerol choline phosphotransferase (18:1(9Z)/14:0) (CHOPT_OLE_MYRS_c)
   1,2-Diacyl-sn-glycerol(18:1(9Z)/14:0) + CDPcholine C14H25N4O11P2 → CMP C9H12N3O8P + H+ + Phosphatidylcholine(18:1(9Z)/14:0)  (cytosol)
   Genes: CylT001222-RA
   Note: Reaction included by getModelFromHomology

143. CDP-choline: diacylglycerol choline phosphotransferase (18:1(9Z)/16:0) (CHOPT_OLE_PALM_c)
   1,2-Diacyl-sn-glycerol (1-(9Z)-octadecenoyl,2-hexadecanoyl, 18:1(9Z)/16:0) + CDPcholine C14H25N4O11P2 → CMP C9H12N3O8P + H+ + Phosphatidylcholine(18:1(9Z)/16:0)  (cytosol)
   Genes: CylT001222-RA
   Note: Reaction included by getModelFromHomology

144. CDP-choline: diacylglycerol choline phosphotransferase (18:1(9Z)/16:1(9Z)) (CHOPT_OLE_HDE_c)
   1,2-Diacyl-sn-glycerol (1-(9Z)-octadecenoyl,2-(9Z)-hexadecenoyl, 18:1(9Z)/16:1(9Z)) + CDPcholine C14H25N4O11P2 → CMP C9H12N3O8P + H+ + Phosphatidylcholine(18:1(9Z)/16:1(9Z))  (cytosol)
   Genes: CylT001222-RA
   Note: Reaction included by getModelFromHomology

145. CDP-choline: diacylglycerol choline phosphotransferase (18:1(9Z)/18:0) (CHOPT_OLE_STC_c)
   1,2-Diacyl-sn-glycerol(18:1(9Z)/18:0) + CDPcholine C14H25N4O11P2 → CMP C9H12N3O8P + H+ + Phosphatidylcholine(18:1(9Z)/18:0)  (cytosol)
   Genes: CylT001222-RA
   Note: Reaction included by getModelFromHomology

146. CDP-choline: diacylglycerol choline phosphotransferase (18:1(9Z)/18:1(9Z)) (CHOPT_OLE_OLE_c)
   1,2-Diacyl-sn-glycerol (dioctadec-9-enoyl, n-C18 1) + CDPcholine C14H25N4O11P2 → CMP C9H12N3O8P + H+ + Phosphatidylcholine(18:1(9Z)/18:1(9Z))  (cytosol)
   Genes: CylT001222-RA
   Note: Reaction included by getModelFromHomology

147. CDP-choline: diacylglycerol choline phosphotransferase (18:1(9Z)/20:5(5Z,8Z,11Z,14Z,17Z)) (CHOPT_OLE_EPA_c)
   1,2-Diacyl-sn-glycerol(18:1(9Z)/20:5(5Z,8Z,11Z,14Z,17Z)) + CDPcholine C14H25N4O11P2 → CMP C9H12N3O8P + H+ + Phosphatidylcholine(18:1(9Z)/20:5(5Z,8Z,11Z,14Z,17Z))  (cytosol)
   Genes: CylT001222-RA
   Note: Reaction included by getModelFromHomology

148. CDP-choline: diacylglycerol choline phosphotransferase (18:1(9Z)/22:6(4Z,7Z,10Z,13Z,16Z,19Z)) (CHOPT_OLE_DHA_c)
   1,2-Diacyl-sn-glycerol(18:1(9Z)/22:6(4Z,7Z,10Z,13Z,16Z,19Z)) + CDPcholine C14H25N4O11P2 → CMP C9H12N3O8P + H+ + Phosphatidylcholine(18:1(9Z)/22:6(4Z,7Z,10Z,13Z,16Z,19Z))  (cytosol)
   Genes: CylT001222-RA
   Note: Reaction included by getModelFromHomology

149. CDP-choline: diacylglycerol choline phosphotransferase (20:5(5Z,8Z,11Z,14Z,17Z)/14:0) (CHOPT_EPA_MYRS_c)
   1,2-Diacyl-sn-glycerol(20:5(5Z,8Z,11Z,14Z,17Z)/14:0) + CDPcholine C14H25N4O11P2 → CMP C9H12N3O8P + H+ + Phosphatidylcholine(20:5(5Z,8Z,11Z,14Z,17Z)/14:0)  (cytosol)
   Genes: CylT001222-RA
   Note: Reaction included by getModelFromHomology

150. CDP-choline: diacylglycerol choline phosphotransferase (20:5(5Z,8Z,11Z,14Z,17Z)/16:0) (CHOPT_EPA_PALM_c)
   1,2-Diacyl-sn-glycerol(20:5(5Z,8Z,11Z,14Z,17Z)/16:0) + CDPcholine C14H25N4O11P2 → CMP C9H12N3O8P + H+ + Phosphatidylcholine(20:5(5Z,8Z,11Z,14Z,17Z)/16:0)  (cytosol)
   Genes: CylT001222-RA
   Note: Reaction included by getModelFromHomology

151. CDP-choline: diacylglycerol choline phosphotransferase (20:5(5Z,8Z,11Z,14Z,17Z)/16:1(9Z)) (CHOPT_EPA_HDE_c)
   1,2-Diacyl-sn-glycerol(20:5(5Z,8Z,11Z,14Z,17Z)/16:1(9Z)) + CDPcholine C14H25N4O11P2 → CMP C9H12N3O8P + H+ + Phosphatidylcholine(20:5(5Z,8Z,11Z,14Z,17Z)/16:1(9Z))  (cytosol)
   Genes: CylT001222-RA
   Note: Reaction included by getModelFromHomology

152. CDP-choline: diacylglycerol choline phosphotransferase (20:5(5Z,8Z,11Z,14Z,17Z)/18:0) (CHOPT_EPA_STC_c)
   1,2-Diacyl-sn-glycerol(20:5(5Z,8Z,11Z,14Z,17Z)/18:0) + CDPcholine C14H25N4O11P2 → CMP C9H12N3O8P + H+ + Phosphatidylcholine(20:5(5Z,8Z,11Z,14Z,17Z)/18:0)  (cytosol)
   Genes: CylT001222-RA
   Note: Reaction included by getModelFromHomology

153. CDP-choline: diacylglycerol choline phosphotransferase (20:5(5Z,8Z,11Z,14Z,17Z)/18:1(9Z)) (CHOPT_EPA_OLE_c)
   1,2-Diacyl-sn-glycerol(20:5(5Z,8Z,11Z,14Z,17Z)/18:1(9Z)) + CDPcholine C14H25N4O11P2 → CMP C9H12N3O8P + H+ + Phosphatidylcholine(20:5(5Z,8Z,11Z,14Z,17Z)/18:1(9Z))  (cytosol)
   Genes: CylT001222-RA
   Note: Reaction included by getModelFromHomology

154. CDP-choline: diacylglycerol choline phosphotransferase (20:5(5Z,8Z,11Z,14Z,17Z)/20:5(5Z,8Z,11Z,14Z,17Z)) (CHOPT_EPA_EPA_c)
   1,2-Diacyl-sn-glycerol(20:5(5Z,8Z,11Z,14Z,17Z)/20:5(5Z,8Z,11Z,14Z,17Z)) + CDPcholine C14H25N4O11P2 → CMP C9H12N3O8P + H+ + Phosphatidylcholine(20:5(5Z,8Z,11Z,14Z,17Z)/20:5(5Z,8Z,11Z,14Z,17Z))  (cytosol)
   Genes: CylT001222-RA
   Note: Reaction included by getModelFromHomology

155. CDP-choline: diacylglycerol choline phosphotransferase (20:5(5Z,8Z,11Z,14Z,17Z)/22:6(4Z,7Z,10Z,13Z,16Z,19Z)) (CHOPT_EPA_DHA_c)
   1,2-Diacyl-sn-glycerol(20:5(5Z,8Z,11Z,14Z,17Z)/22:6(4Z,7Z,10Z,13Z,16Z,19Z)) + CDPcholine C14H25N4O11P2 → CMP C9H12N3O8P + H+ + Phosphatidylcholine(20:5(5Z,8Z,11Z,14Z,17Z)/22:6(4Z,7Z,10Z,13Z,16Z,19Z))  (cytosol)
   Genes: CylT001222-RA
   Note: Reaction included by getModelFromHomology

156. CDP-choline: diacylglycerol choline phosphotransferase (22:6(4Z,7Z,10Z,13Z,16Z,19Z)/14:0) (CHOPT_DHA_MYRS_c)
   1,2-Diacyl-sn-glycerol(22:6(4Z,7Z,10Z,13Z,16Z,19Z)/14:0) + CDPcholine C14H25N4O11P2 → CMP C9H12N3O8P + H+ + Phosphatidylcholine(22:6(4Z,7Z,10Z,13Z,16Z,19Z)/14:0)  (cytosol)
   Genes: CylT001222-RA
   Note: Reaction included by getModelFromHomology

157. CDP-choline: diacylglycerol choline phosphotransferase (22:6(4Z,7Z,10Z,13Z,16Z,19Z)/16:0) (CHOPT_DHA_PALM_c)
   1,2-Diacyl-sn-glycerol(22:6(4Z,7Z,10Z,13Z,16Z,19Z)/16:0) + CDPcholine C14H25N4O11P2 → CMP C9H12N3O8P + H+ + Phosphatidylcholine(22:6(4Z,7Z,10Z,13Z,16Z,19Z)/16:0)  (cytosol)
   Genes: CylT001222-RA
   Note: Reaction included by getModelFromHomology

158. CDP-choline: diacylglycerol choline phosphotransferase (22:6(4Z,7Z,10Z,13Z,16Z,19Z)/16:1(9Z)) (CHOPT_DHA_HDE_c)
   1,2-Diacyl-sn-glycerol(22:6(4Z,7Z,10Z,13Z,16Z,19Z)/16:1(9Z)) + CDPcholine C14H25N4O11P2 → CMP C9H12N3O8P + H+ + Phosphatidylcholine(22:6(4Z,7Z,10Z,13Z,16Z,19Z)/16:1(9Z))  (cytosol)
   Genes: CylT001222-RA
   Note: Reaction included by getModelFromHomology

159. CDP-choline: diacylglycerol choline phosphotransferase (22:6(4Z,7Z,10Z,13Z,16Z,19Z)/18:0) (CHOPT_DHA_STC_c)
   1,2-Diacyl-sn-glycerol(22:6(4Z,7Z,10Z,13Z,16Z,19Z)/18:0) + CDPcholine C14H25N4O11P2 → CMP C9H12N3O8P + H+ + Phosphatidylcholine(22:6(4Z,7Z,10Z,13Z,16Z,19Z)/18:0)  (cytosol)
   Genes: CylT001222-RA
   Note: Reaction included by getModelFromHomology

160. CDP-choline: diacylglycerol choline phosphotransferase (22:6(4Z,7Z,10Z,13Z,16Z,19Z)/18:1(9Z)) (CHOPT_DHA_OLE_c)
   1,2-Diacyl-sn-glycerol(22:6(4Z,7Z,10Z,13Z,16Z,19Z)/18:1(9Z)) + CDPcholine C14H25N4O11P2 → CMP C9H12N3O8P + H+ + Phosphatidylcholine(22:6(4Z,7Z,10Z,13Z,16Z,19Z)/18:1(9Z))  (cytosol)
   Genes: CylT001222-RA
   Note: Reaction included by getModelFromHomology

161. CDP-choline: diacylglycerol choline phosphotransferase (22:6(4Z,7Z,10Z,13Z,16Z,19Z)/20:5(5Z,8Z,11Z,14Z,17Z)) (CHOPT_DHA_EPA_c)
   1,2-Diacyl-sn-glycerol(22:6(4Z,7Z,10Z,13Z,16Z,19Z)/20:5(5Z,8Z,11Z,14Z,17Z)) + CDPcholine C14H25N4O11P2 → CMP C9H12N3O8P + H+ + Phosphatidylcholine(22:6(4Z,7Z,10Z,13Z,16Z,19Z)/20:5(5Z,8Z,11Z,14Z,17Z))  (cytosol)
   Genes: CylT001222-RA
   Note: Reaction included by getModelFromHomology

162. CDP-choline: diacylglycerol choline phosphotransferase (22:6(4Z,7Z,10Z,13Z,16Z,19Z)/22:6(4Z,7Z,10Z,13Z,16Z,19Z)) (CHOPT_DHA_DHA_c)
   1,2-Diacyl-sn-glycerol(22:6(4Z,7Z,10Z,13Z,16Z,19Z)/22:6(4Z,7Z,10Z,13Z,16Z,19Z)) + CDPcholine C14H25N4O11P2 → CMP C9H12N3O8P + H+ + Phosphatidylcholine(22:6(4Z,7Z,10Z,13Z,16Z,19Z)/22:6(4Z,7Z,10Z,13Z,16Z,19Z))  (cytosol)
   Genes: CylT001222-RA
   Note: Reaction included by getModelFromHomology

163. Diacylglycerol kinase (n-C14:0) (DAGK140)
   1,2-Diacyl-sn-glycerol (ditetradecanoyl, n-C14:0) + ATP C10H12N5O13P3 → 1,2-ditetradecanoyl-sn-glycerol 3-phosphate + ADP C10H12N5O10P2 + H+  (cytosol)
   Genes: CylT006033-RA
   Note: Reaction included by getModelFromHomology

164. Diacylglycerol kinase(14:0/16:0) (DAGK_MYRS_PALM_c)
   1,2-Diacyl-sn-glycerol(14:0/16:0) + ATP C10H12N5O13P3 → 1-tetradecanoyl-2-hexadecanoyl-sn-glycerol-3-phosphate + ADP C10H12N5O10P2 + H+  (cytosol)
   Genes: CylT006033-RA
   Note: Reaction included by getModelFromHomology

165. Diacylglycerol kinase(14:0/16:1(9Z)) (DAGK_MYRS_HDE_c)
   1,2-Diacyl-sn-glycerol(14:0/16:1(9Z)) + ATP C10H12N5O13P3 → 1-tetradecanoyl-2-9-hexadecenoyl-sn-glycerol-3-phosphate + ADP C10H12N5O10P2 + H+  (cytosol)
   Genes: CylT006033-RA
   Note: Reaction included by getModelFromHomology

166. Diacylglycerol kinase(14:0/18:0) (DAGK_MYRS_STC_c)
   1,2-Diacyl-sn-glycerol(14:0/18:0) + ATP C10H12N5O13P3 → 1-tetradecanoyl-2-octadecanoyl-sn-glycerol-3-phosphate + ADP C10H12N5O10P2 + H+  (cytosol)
   Genes: CylT006033-RA
   Note: Reaction included by getModelFromHomology

167. Diacylglycerol kinase(14:0/18:1(9Z)) (DAGK_MYRS_OLE_c)
   1,2-Diacyl-sn-glycerol(14:0/18:1(9Z)) + ATP C10H12N5O13P3 → 1-tetradecanoyl-2-9-octadecenoyl-sn-glycerol-3-phosphate + ADP C10H12N5O10P2 + H+  (cytosol)
   Genes: CylT006033-RA
   Note: Reaction included by getModelFromHomology

168. Diacylglycerol kinase(14:0/20:5(5Z,8Z,11Z,14Z,17Z)) (DAGK_MYRS_EPA_c)
   1,2-Diacyl-sn-glycerol(14:0/20:5(5Z,8Z,11Z,14Z,17Z)) + ATP C10H12N5O13P3 → 1-tetradecanoyl-2-5,8,11,14,17-eicosapentaenoyl-sn-glycerol-3-phosphate + ADP C10H12N5O10P2 + H+  (cytosol)
   Genes: CylT006033-RA
   Note: Reaction included by getModelFromHomology

169. Diacylglycerol kinase(14:0/22:6(4Z,7Z,10Z,13Z,16Z,19Z)) (DAGK_MYRS_DHA_c)
   1,2-Diacyl-sn-glycerol(14:0/22:6(4Z,7Z,10Z,13Z,16Z,19Z)) + ATP C10H12N5O13P3 → 1-tetradecanoyl-2-4,7,10,13,16,19-docosahexaenoyl-sn-glycerol-3-phosphate + ADP C10H12N5O10P2 + H+  (cytosol)
   Genes: CylT006033-RA
   Note: Reaction included by getModelFromHomology

170. Diacylglycerol kinase(16:0/14:0) (DAGK_PALM_MYRS_c)
   1,2-Diacyl-sn-glycerol(16:0/14:0) + ATP C10H12N5O13P3 → 1-hexadecanoyl-2-tetradecanoyl-sn-glycerol-3-phosphate + ADP C10H12N5O10P2 + H+  (cytosol)
   Genes: CylT006033-RA
   Note: Reaction included by getModelFromHomology

171. Diacylglycerol kinase (n-C16:0) (DAGK160), EC 2.7.1.107
   1,2-Diacyl-sn-glycerol (dihexadecanoyl, n-C16:0) + ATP C10H12N5O13P3 → 1,2-dihexadecanoyl-sn-glycerol 3-phosphate + ADP C10H12N5O10P2 + H+  (cytosol)
   Genes: CylT006033-RA
   Note: Reaction included by getModelFromHomology

172. Diacylglycerol kinase(16:0/16:1(9Z)) (DAGK_PALM_HDE_c)
   1,2-Diacyl-sn-glycerol(16:0/16:1(9Z)) + ATP C10H12N5O13P3 → 1-hexadecanoyl-2-9-hexadecenoyl-sn-glycerol-3-phosphate + ADP C10H12N5O10P2 + H+  (cytosol)
   Genes: CylT006033-RA
   Note: Reaction included by getModelFromHomology

173. Diacylglycerol kinase(16:0/18:0) (DAGK_PALM_STC_c)
   1,2-Diacyl-sn-glycerol(16:0/18:0) + ATP C10H12N5O13P3 → 1-hexadecanoyl-2-octadecanoyl-sn-glycerol-3-phosphate + ADP C10H12N5O10P2 + H+  (cytosol)
   Genes: CylT006033-RA
   Note: Reaction included by getModelFromHomology

174. Diacylglycerol kinase (16:0/18:1(9Z)) (DAGK1601819Z)
   1,2-Diacyl-sn-glycerol (1-hexadecanoyl,2-(9Z)-octadecenoyl, 16:0/18:1(9Z)) + ATP C10H12N5O13P3 → 1-hexadecanoyl,2-(9Z)-octadecenoyl-sn-glycerol 3-phosphate + ADP C10H12N5O10P2 + H+  (cytosol)
   Genes: CylT006033-RA
   Note: Reaction included by getModelFromHomology

175. Diacylglycerol kinase(16:0/20:5(5Z,8Z,11Z,14Z,17Z)) (DAGK_PALM_EPA_c)
   1,2-Diacyl-sn-glycerol(16:0/20:5(5Z,8Z,11Z,14Z,17Z)) + ATP C10H12N5O13P3 → 1-hexadecanoyl-2-5,8,11,14,17-eicosapentaenoyl-sn-glycerol-3-phosphate + ADP C10H12N5O10P2 + H+  (cytosol)
   Genes: CylT006033-RA
   Note: Reaction included by getModelFromHomology

176. Diacylglycerol kinase(16:0/22:6(4Z,7Z,10Z,13Z,16Z,19Z)) (DAGK_PALM_DHA_c)
   1,2-Diacyl-sn-glycerol(16:0/22:6(4Z,7Z,10Z,13Z,16Z,19Z)) + ATP C10H12N5O13P3 → 1-hexadecanoyl-2-4,7,10,13,16,19-docosahexaenoyl-sn-glycerol-3-phosphate + ADP C10H12N5O10P2 + H+  (cytosol)
   Genes: CylT006033-RA
   Note: Reaction included by getModelFromHomology

177. Diacylglycerol kinase(16:1(9Z)/14:0) (DAGK_HDE_MYRS_c)
   1,2-Diacyl-sn-glycerol(16:1(9Z)/14:0) + ATP C10H12N5O13P3 → 1-9-hexadecenoyl-2-tetradecanoyl-sn-glycerol-3-phosphate + ADP C10H12N5O10P2 + H+  (cytosol)
   Genes: CylT006033-RA
   Note: Reaction included by getModelFromHomology

178. Diacylglycerol kinase(16:1(9Z)/16:0) (DAGK_HDE_PALM)
   1,2-Diacyl-sn-glycerol(16:1(9Z)/16:0) + ATP C10H12N5O13P3 → 1-9-Hexadecenoyl-2-Hexadecanoyl-sn-glycerol-3-phosphate + ADP C10H12N5O10P2 + H+  (cytosol)
   Genes: CylT006033-RA
   Note: Reaction included by getModelFromHomology

179. Diacylglycerol kinase (n-C16:1) (DAGK161)
   1,2-Diacyl-sn-glycerol (dihexadec-9-enoyl, n-C16:1) + ATP C10H12N5O13P3 → 1,2-dihexadec-9-enoyl-sn-glycerol 3-phosphate + ADP C10H12N5O10P2 + H+  (cytosol)
   Genes: CylT006033-RA
   Note: Reaction included by getModelFromHomology

180. Diacylglycerol kinase(16:1(9Z)/18:0) (DAGK_HDE_STC_c)
   1,2-Diacyl-sn-glycerol(16:1(9Z)/18:0) + ATP C10H12N5O13P3 → 1-9-hexadecenoyl-2-octadecanoyl-sn-glycerol-3-phosphate + ADP C10H12N5O10P2 + H+  (cytosol)
   Genes: CylT006033-RA
   Note: Reaction included by getModelFromHomology

181. Diacylglycerol kinase(16:1(9Z)/18:1(9Z)) (DAGK_HDE_OLE_c)
   1,2-Diacyl-sn-glycerol(16:1(9Z)/18:1(9Z)) + ATP C10H12N5O13P3 → 1-9-hexadecenoyl-2-9-octadecenoyl-sn-glycerol-3-phosphate + ADP C10H12N5O10P2 + H+  (cytosol)
   Genes: CylT006033-RA
   Note: Reaction included by getModelFromHomology

182. Diacylglycerol kinase(16:1(9Z)/20:5(5Z,8Z,11Z,14Z,17Z)) (DAGK_HDE_EPA_c)
   1,2-Diacyl-sn-glycerol(16:1(9Z)/20:5(5Z,8Z,11Z,14Z,17Z)) + ATP C10H12N5O13P3 → 1-9-hexadecenoyl-2-5,8,11,14,17-eicosapentaenoyl-sn-glycerol-3-phosphate + ADP C10H12N5O10P2 + H+  (cytosol)
   Genes: CylT006033-RA
   Note: Reaction included by getModelFromHomology

183. Diacylglycerol kinase(16:1(9Z)/22:6(4Z,7Z,10Z,13Z,16Z,19Z)) (DAGK_HDE_DHA_c)
   1,2-Diacyl-sn-glycerol(16:1(9Z)/22:6(4Z,7Z,10Z,13Z,16Z,19Z)) + ATP C10H12N5O13P3 → 1-9-hexadecenoyl-2-4,7,10,13,16,19-docosahexaenoyl-sn-glycerol-3-phosphate + ADP C10H12N5O10P2 + H+  (cytosol)
   Genes: CylT006033-RA
   Note: Reaction included by getModelFromHomology

184. Diacylglycerol kinase(18:0/14:0) (DAGK_STC_MYRS_c)
   1,2-Diacyl-sn-glycerol(18:0/14:0) + ATP C10H12N5O13P3 → 1-octadecanoyl-2-tetradecanoyl-sn-glycerol-3-phosphate + ADP C10H12N5O10P2 + H+  (cytosol)
   Genes: CylT006033-RA
   Note: Reaction included by getModelFromHomology

185. Diacylglycerol kinase(18:0/16:0) (DAGK_STC_PALM_c)
   1,2-Diacyl-sn-glycerol(18:0/16:0) + ATP C10H12N5O13P3 → 1-octadecanoyl-2-hexadecanoyl-sn-glycerol-3-phosphate + ADP C10H12N5O10P2 + H+  (cytosol)
   Genes: CylT006033-RA
   Note: Reaction included by getModelFromHomology

186. Diacylglycerol kinase(18:0/16:1(9Z)) (DAGK_STC_HDE_c)
   1,2-Diacyl-sn-glycerol(18:0/16:1(9Z)) + ATP C10H12N5O13P3 → 1-octadecanoyl-2-9-hexadecenoyl-sn-glycerol-3-phosphate + ADP C10H12N5O10P2 + H+  (cytosol)
   Genes: CylT006033-RA
   Note: Reaction included by getModelFromHomology

187. Diacylglycerol kinase (n-C18:0) (DAGK180)
   1,2-Diacyl-sn-glycerol (dioctadecanoyl, n-C18:0) + ATP C10H12N5O13P3 → 1,2-dioctadecanoyl-sn-glycerol 3-phosphate + ADP C10H12N5O10P2 + H+  (cytosol)
   Genes: CylT006033-RA
   Note: Reaction included by getModelFromHomology

188. Diacylglycerol kinase (18:0/18:1(9Z)) (DAGK1801819Z)
   1,2-Diacyl-sn-glycerol (1-octadecanoyl,2-(9Z)-octadecenoyl, 18:0/18:1(9Z)) + ATP C10H12N5O13P3 → 1-octadecanoyl,2-(9Z)-octadecenoyl-sn-glycerol 3-phosphate + ADP C10H12N5O10P2 + H+  (cytosol)
   Genes: CylT006033-RA
   Note: Reaction included by getModelFromHomology

189. Diacylglycerol kinase(18:0/20:5(5Z,8Z,11Z,14Z,17Z)) (DAGK_STC_EPA_c)
   1,2-Diacyl-sn-glycerol(18:0/20:5(5Z,8Z,11Z,14Z,17Z)) + ATP C10H12N5O13P3 → 1-octadecanoyl-2-5,8,11,14,17-eicosapentaenoyl-sn-glycerol-3-phosphate + ADP C10H12N5O10P2 + H+  (cytosol)
   Genes: CylT006033-RA
   Note: Reaction included by getModelFromHomology

190. Diacylglycerol kinase(18:0/22:6(4Z,7Z,10Z,13Z,16Z,19Z)) (DAGK_STC_DHA_c)
   1,2-Diacyl-sn-glycerol(18:0/22:6(4Z,7Z,10Z,13Z,16Z,19Z)) + ATP C10H12N5O13P3 → 1-octadecanoyl-2-4,7,10,13,16,19-docosahexaenoyl-sn-glycerol-3-phosphate + ADP C10H12N5O10P2 + H+  (cytosol)
   Genes: CylT006033-RA
   Note: Reaction included by getModelFromHomology

191. Diacylglycerol kinase(18:1(9Z)/14:0) (DAGK_OLE_MYRS_c)
   1,2-Diacyl-sn-glycerol(18:1(9Z)/14:0) + ATP C10H12N5O13P3 → 1-9-octadecenoyl-2-tetradecanoyl-sn-glycerol-3-phosphate + ADP C10H12N5O10P2 + H+  (cytosol)
   Genes: CylT006033-RA
   Note: Reaction included by getModelFromHomology

192. Diacylglycerol kinase(18:1(9Z)/16:0) (DAGK_OLE_PALM)
   1,2-Diacyl-sn-glycerol (1-(9Z)-octadecenoyl,2-hexadecanoyl, 18:1(9Z)/16:0) + ATP C10H12N5O13P3 → 1-(9Z)-octadecenoyl,2-hexadecanoyl-sn-glycerol 3-phosphate + ADP C10H12N5O10P2 + H+  (cytosol)
   Genes: CylT006033-RA
   Note: Reaction included by getModelFromHomology

193. Diacylglycerol kinase(18:1(9Z)/16:1(9Z)) (DAGK_OLE_HDE)
   1,2-Diacyl-sn-glycerol (1-(9Z)-octadecenoyl,2-(9Z)-hexadecenoyl, 18:1(9Z)/16:1(9Z)) + ATP C10H12N5O13P3 → 1-(9Z)-octadecenoyl,2-(9Z)-hexadecenoyl-sn-glycerol 3-phosphate + ADP C10H12N5O10P2 + H+  (cytosol)
   Genes: CylT006033-RA
   Note: Reaction included by getModelFromHomology